Pathway: Phenylalanine, tyrosine and tryptophan biosynthesis - Aeromonas hydrophila YL17
KEGG pathway ahd00400
Organism: Aeromonas hydrophila YL17 (Prokaryotes > Bacteria > other Gammaproteobacteria > Aeromonas)
Genes are placed on KEGG's reference pathway by orthology. The organism may not use every step.
Class: Metabolism > Amino acid metabolism

Shikimate pathway, phosphoenolpyruvate + erythrose-4P => chorismate (module M00022, complete in this genome)
Step 1: Phosphoenolpyruvate + D-Erythrose 4-phosphate => 2-Dehydro-3-deoxy-D-arabino-heptonate 7-phosphate. Phosphoenolpyruvate + D-Erythrose 4-phosphate + H2O <=> 2-Dehydro-3-deoxy-D-arabino-heptonate 7-phosphate + Orthophosphate (R01826, EC 2.5.1.54). Catalysed by 3-deoxy-7-phosphoheptulonate synthase: AI20_10820, AI20_07130, AI20_05775, AI20_04455.
Step 2: 2-Dehydro-3-deoxy-D-arabino-heptonate 7-phosphate => 3-Dehydroquinate. 2-Dehydro-3-deoxy-D-arabino-heptonate 7-phosphate <=> 3-Dehydroquinate + Orthophosphate (R03083, EC 4.2.3.4). Catalysed by 3-dehydroquinate synthase: AI20_03400.
Step 3: 3-Dehydroquinate <=> 3-Dehydroshikimate. 3-Dehydroquinate <=> 3-Dehydroshikimate + H2O (R03084, EC 4.2.1.10). Catalysed by 3-dehydroquinate dehydratase II: AI20_02615.
Step 4: 3-Dehydroshikimate <=> Shikimate. Shikimate + NADP+ <=> 3-Dehydroshikimate + NADPH + H+ (R02413, EC 1.1.1.25). Catalysed by shikimate dehydrogenase: AI20_18145.
Step 5: Shikimate => Shikimate 3-phosphate. ATP + Shikimate <=> ADP + Shikimate 3-phosphate (R02412, EC 2.7.1.71). Catalysed by shikimate kinase: aroK (AI20_03395).
Step 6: Shikimate 3-phosphate <=> 5-O-(1-Carboxyvinyl)-3-phosphoshikimate. Phosphoenolpyruvate + Shikimate 3-phosphate <=> Orthophosphate + 5-O-(1-Carboxyvinyl)-3-phosphoshikimate (R03460, EC 2.5.1.19). Catalysed by 3-phosphoshikimate 1-carboxyvinyltransferase: AI20_07125.
Step 7: 5-O-(1-Carboxyvinyl)-3-phosphoshikimate => Chorismate. 5-O-(1-Carboxyvinyl)-3-phosphoshikimate <=> Chorismate + Orthophosphate (R01714, EC 4.2.3.5). Catalysed by chorismate synthase: AI20_08760.

Tryptophan biosynthesis, chorismate => tryptophan (module M00023, complete in this genome)
Step 1: Chorismate => Anthranilate. Chorismate + Ammonia <=> Anthranilate + Pyruvate + H2O (R00985, EC 4.1.3.27). Catalysed by anthranilate synthase component I: AI20_04835; anthranilate synthase component II: AI20_04830. Alternatively: Chorismate + L-Glutamine <=> Anthranilate + Pyruvate + L-Glutamate (R00986, EC 4.1.3.27). Catalysed by anthranilate synthase component I: AI20_04835; anthranilate synthase component II: AI20_04830.
Step 2: Anthranilate <=> N-(5-Phospho-D-ribosyl)anthranilate. N-(5-Phospho-D-ribosyl)anthranilate + Diphosphate <=> Anthranilate + 5-Phospho-alpha-D-ribose 1-diphosphate (R01073, EC 2.4.2.18). Catalysed by anthranilate phosphoribosyltransferase: AI20_04825.
Step 3: N-(5-Phospho-D-ribosyl)anthranilate <=> 1-(2-Carboxyphenylamino)-1-deoxy-D-ribulose 5-phosphate (R03509, EC 5.3.1.24). Catalysed by indole-3-glycerol phosphate synthase / phosphoribosylanthranilate isomerase: AI20_04820.
Step 4: 1-(2-Carboxyphenylamino)-1-deoxy-D-ribulose 5-phosphate <=> Indoleglycerol phosphate. 1-(2-Carboxyphenylamino)-1-deoxy-D-ribulose 5-phosphate <=> Indoleglycerol phosphate + CO2 + H2O (R03508, EC 4.1.1.48). Catalysed by indole-3-glycerol phosphate synthase / phosphoribosylanthranilate isomerase: AI20_04820.
Step 5: Indoleglycerol phosphate <=> L-Tryptophan. L-Serine + Indoleglycerol phosphate <=> L-Tryptophan + D-Glyceraldehyde 3-phosphate + H2O (R02722, EC 4.2.1.20). Catalysed by tryptophan synthase alpha chain: AI20_04810; tryptophan synthase beta chain: AI20_04815.

Phenylalanine biosynthesis, chorismate => phenylpyruvate => phenylalanine (module M00024, complete in this genome)
Step 1: Chorismate <=> Prephenate (R01715, EC 5.4.99.5). Catalysed by chorismate mutase / prephenate dehydratase: pheA (AI20_13765); chorismate mutase / prephenate dehydrogenase: tyrA (AI20_10815).
Step 2: Prephenate => Phenylpyruvate. Prephenate <=> Phenylpyruvate + H2O + CO2 (R01373, EC 4.2.1.51). Catalysed by chorismate mutase / prephenate dehydratase: pheA.
Step 3: Phenylpyruvate <=> L-Phenylalanine. L-Phenylalanine + 2-Oxoglutarate <=> Phenylpyruvate + L-Glutamate (R00694, EC 2.6.1.1, 2.6.1.57, 2.6.1.9). Catalysed by aspartate aminotransferase: AI20_05450; histidinol-phosphate aminotransferase: AI20_08010; aromatic-amino-acid transaminase: AI20_16210.

Tyrosine biosynthesis, chorismate => HPP => tyrosine (module M00025, complete in this genome)
Step 1: Chorismate <=> Prephenate. Reaction R01715 (pheA, tyrA), as in step 1 of module M00024.
Step 2: Prephenate <=> 3-(4-Hydroxyphenyl)pyruvate. Prephenate + NAD+ <=> 3-(4-Hydroxyphenyl)pyruvate + CO2 + NADH + H+ (R01728, EC 1.3.1.12). Catalysed by chorismate mutase / prephenate dehydrogenase: tyrA.
Step 3: 3-(4-Hydroxyphenyl)pyruvate <=> L-Tyrosine. L-Tyrosine + 2-Oxoglutarate <=> 3-(4-Hydroxyphenyl)pyruvate + L-Glutamate (R00734, EC 2.6.1.1, 2.6.1.57, 2.6.1.9). Catalysed by aspartate aminotransferase: AI20_05450; histidinol-phosphate aminotransferase: AI20_08010; aromatic-amino-acid transaminase: AI20_16210.

Further reactions
Prephenate => L-Arogenate. Oxaloacetate + L-Arogenate <=> L-Aspartate + Prephenate (R01731, EC 2.6.1.57). Catalysed by aromatic-amino-acid transaminase: AI20_16210.
L-Arogenate => L-Phenylalanine. L-Arogenate <=> L-Phenylalanine + H2O + CO2 (R00691, EC 4.2.1.51). Catalysed by chorismate mutase / prephenate dehydratase: pheA.
Indoleglycerol phosphate <=> Indole. Indoleglycerol phosphate <=> Indole + D-Glyceraldehyde 3-phosphate (R02340, EC 4.2.1.20). Catalysed by tryptophan synthase alpha chain: AI20_04810; tryptophan synthase beta chain: AI20_04815.
Indole => L-Tryptophan. L-Serine + Indole <=> L-Tryptophan + H2O (R00674, EC 4.2.1.20). Catalysed by tryptophan synthase alpha chain: AI20_04810; tryptophan synthase beta chain: AI20_04815.
L-Phenylalanine => L-Tyrosine. Tetrahydrobiopterin + L-Phenylalanine + Oxygen <=> Dihydrobiopterin + L-Tyrosine + H2O (R01795, EC 1.14.16.1). Catalysed by phenylalanine-4-hydroxylase: phhA (AI20_09715).

Modules complete in this genome
Shikimate pathway, phosphoenolpyruvate + erythrose-4P => chorismate (M00022)
Tryptophan biosynthesis, chorismate => tryptophan (M00023)
Phenylalanine biosynthesis, chorismate => phenylpyruvate => phenylalanine (M00024)
Tyrosine biosynthesis, chorismate => HPP => tyrosine (M00025)
